# Amino sugar and nucleotide sugar metabolism - Pseudoalteromonas translucida TAC125
KEGG pathway pha00520
Organism: Pseudoalteromonas translucida TAC125 (Prokaryotes > Bacteria > other Gammaproteobacteria > Pseudoalteromonas)
Derived from the reference map by orthology, which does not show that the pathway is active here.
Class: Metabolism > Glycan biosynthesis and metabolism

UDP-MurNAc biosynthesis, Fru-6P => UDP-MurNAc (module M00995, complete in this genome):
1. D-Fructose 6-phosphate => D-Glucosamine 6-phosphate. L-Glutamine + D-Fructose 6-phosphate <=> L-Glutamate + D-Glucosamine 6-phosphate (R00768, EC 2.6.1.16). Catalysed by glutamine---fructose-6-phosphate transaminase (isomerizing): glmS (PSHAa2994).
2. D-Glucosamine 6-phosphate <=> alpha-D-Glucosamine 1-phosphate. alpha-D-Glucosamine 1-phosphate <=> D-Glucosamine 6-phosphate (R02060, EC 5.4.2.10). Catalysed by phosphoglucosamine mutase: glmM (PSHAa0872).
3. alpha-D-Glucosamine 1-phosphate => N-Acetyl-alpha-D-glucosamine 1-phosphate. Acetyl-CoA + alpha-D-Glucosamine 1-phosphate <=> CoA + N-Acetyl-alpha-D-glucosamine 1-phosphate (R05332, EC 2.3.1.157). Catalysed by bifunctional UDP-N-acetylglucosamine pyrophosphorylase / glucosamine-1-phosphate N-acetyltransferase: glmU (PSHAa3006).
4. N-Acetyl-alpha-D-glucosamine 1-phosphate => UDP-N-acetyl-alpha-D-glucosamine. UTP + N-Acetyl-alpha-D-glucosamine 1-phosphate <=> Diphosphate + UDP-N-acetyl-alpha-D-glucosamine (R00416, EC 2.7.7.23). Catalysed by bifunctional UDP-N-acetylglucosamine pyrophosphorylase / glucosamine-1-phosphate N-acetyltransferase: glmU.
5. UDP-N-acetyl-alpha-D-glucosamine => UDP-N-acetyl-3-(1-carboxyvinyl)-D-glucosamine. Phosphoenolpyruvate + UDP-N-acetyl-alpha-D-glucosamine <=> UDP-N-acetyl-3-(1-carboxyvinyl)-D-glucosamine + Orthophosphate (R00660, EC 2.5.1.7). Catalysed by UDP-N-acetylglucosamine 1-carboxyvinyltransferase: murA (PSHAa2538).
6. UDP-N-acetyl-3-(1-carboxyvinyl)-D-glucosamine => UDP-N-acetylmuramate. UDP-N-acetylmuramate + NAD+ <=> UDP-N-acetyl-3-(1-carboxyvinyl)-D-glucosamine + NADH + H+ (R03191, EC 1.3.1.98). Catalysed by UDP-N-acetylmuramate dehydrogenase: murB (PSHAa2914). Alternatively: UDP-N-acetylmuramate + NADP+ <=> UDP-N-acetyl-3-(1-carboxyvinyl)-D-glucosamine + NADPH + H+ (R03192, EC 1.3.1.98). Catalysed by UDP-N-acetylmuramate dehydrogenase: murB.

UDP-MurNAc biosynthesis, anhMurNAc => UDP-MurNAc (module M00996, complete in this genome):
1. 1,6-Anhydro-N-acetyl-beta-muramate => N-Acetylmuramic acid 6-phosphate. ATP + 1,6-Anhydro-N-acetyl-beta-muramate + H2O <=> ADP + N-Acetylmuramic acid 6-phosphate (R12755, EC 2.7.1.170). Catalysed by anhydro-N-acetylmuramic acid kinase: PSHAb0124.
2. N-Acetylmuramic acid 6-phosphate => N-Acetylmuramate. N-Acetylmuramic acid 6-phosphate + H2O <=> N-Acetylmuramate + Orthophosphate (R11785, EC 3.1.3.105). Catalysed by N-acetyl-D-muramate 6-phosphate phosphatase: PSHAa1419.
3. N-Acetylmuramate => N-Acetylmuramic acid alpha-1-phosphate. N-Acetylmuramate + ATP <=> N-Acetylmuramic acid alpha-1-phosphate + ADP (R11024, EC 2.7.1.221). Catalysed by N-acetylmuramate 1-kinase: PSHAa2631.
4. N-Acetylmuramic acid alpha-1-phosphate => UDP-N-acetylmuramate. N-Acetylmuramic acid alpha-1-phosphate + UTP <=> UDP-N-acetylmuramate + Diphosphate (R11025, EC 2.7.7.99). Catalysed by N-acetyl-alpha-D-muramate 1-phosphate uridylyltransferase: PSHAa2630.

UDP-Glc biosynthesis, Glc => UDP-Glc (module M00549, complete in this genome):
1. alpha-D-Glucose => alpha-D-Glucose 6-phosphate. ATP + alpha-D-Glucose <=> ADP + alpha-D-Glucose 6-phosphate (R01786, EC 2.7.1.2). Catalysed by glucokinase: PSHAa1364.
2. alpha-D-Glucose 6-phosphate <=> D-Glucose 1-phosphate. D-Glucose 1-phosphate <=> alpha-D-Glucose 6-phosphate (R00959, EC 5.4.2.2). Catalysed by phosphoglucomutase: pgm (PSHAa1634).
3. D-Glucose 1-phosphate <=> UDP-glucose. UTP + D-Glucose 1-phosphate <=> Diphosphate + UDP-glucose (R00289, EC 2.7.7.9). Catalysed by UTP--glucose-1-phosphate uridylyltransferase: galU (PSHAa0750).

UDP-Gal biosynthesis, Gal => UDP-Gal (module M00554, complete in this genome):
1. alpha-D-Galactose => alpha-D-Galactose 1-phosphate. ATP + alpha-D-Galactose <=> ADP + alpha-D-Galactose 1-phosphate (R01092, EC 2.7.1.6). Catalysed by galactokinase: galK (PSHAa1769).
2. alpha-D-Galactose 1-phosphate <=> UDP-alpha-D-galactose. UDP-glucose + alpha-D-Galactose 1-phosphate <=> D-Glucose 1-phosphate + UDP-alpha-D-galactose (R00955, EC 2.7.7.12). Catalysed by UDPglucose--hexose-1-phosphate uridylyltransferase: galT (PSHAa1770).

Further reactions:
UDP-glucose => UDP-glucuronate. UDP-glucose + H2O + 2 NAD+ <=> UDP-glucuronate + 2 NADH + 2 H+ (R00286, EC 1.1.1.22). Catalysed by UDPglucose 6-dehydrogenase: ugd (PSHAa0444).
D-Mannose 1-phosphate <=> GDP-mannose. GTP + D-Mannose 1-phosphate <=> Diphosphate + GDP-mannose (R00885, EC 2.7.7.13). Catalysed by mannose-1-phosphate guanylyltransferase: cpsB (PSHAa2920).
UDP-glucose <=> UDP-alpha-D-galactose (R00291, EC 5.1.3.2). Catalysed by UDP-glucose 4-epimerase: galE (PSHAa0469).
D-Glucosamine 6-phosphate => D-Fructose 6-phosphate. D-Glucosamine 6-phosphate + H2O <=> D-Fructose 6-phosphate + Ammonia (R00765, EC 3.5.99.6). Catalysed by glucosamine-6-phosphate deaminase: nagB (PSHAb0148).
UDP-N-acetyl-alpha-D-glucosamine <=> UDP-N-acetyl-D-mannosamine (R00420, EC 5.1.3.14). Catalysed by UDP-N-acetylglucosamine 2-epimerase (non-hydrolysing): rffE (PSHAa0466).
N-Acetyl-D-mannosamine => N-Acetyl-D-mannosamine 6-phosphate. ATP + N-Acetyl-D-mannosamine <=> ADP + N-Acetyl-D-mannosamine 6-phosphate (R02705, EC 2.7.1.60). Catalysed by N-acylmannosamine kinase: nagK (PSHAb0149).
N-Acetyl-D-mannosamine 6-phosphate <=> N-Acetyl-D-glucosamine 6-phosphate. N-Acetyl-D-glucosamine 6-phosphate <=> N-Acetyl-D-mannosamine 6-phosphate (R02087, EC 5.1.3.9). Catalysed by N-acylglucosamine-6-phosphate 2-epimerase: nanE (PSHAb0150).
N-Acetyl-D-glucosamine 6-phosphate => D-Glucosamine 6-phosphate. N-Acetyl-D-glucosamine 6-phosphate + H2O <=> D-Glucosamine 6-phosphate + Acetate (R02059, EC 3.5.1.25). Catalysed by N-acetylglucosamine-6-phosphate deacetylase: nagA (PSHAb0157).
N-Acetyl-D-glucosamine => N-Acetyl-D-glucosamine 6-phosphate. Protein N(pi)-phospho-L-histidine + N-Acetyl-D-glucosamine <=> Protein histidine + N-Acetyl-D-glucosamine 6-phosphate (R05199, EC 2.7.1.193). Catalysed by sugar PTS system EIIA component: PSHAa1333.
N-Acetyl-D-glucosamine => N-Acetyl-alpha-D-glucosamine 1-phosphate. N-Acetyl-D-glucosamine + ATP <=> N-Acetyl-alpha-D-glucosamine 1-phosphate + ADP (R08968, EC 2.7.1.162, 2.7.1.-). Catalysed by N-acetylmuramate 1-kinase: PSHAa2631.
Chitobiose => N-Acetyl-D-glucosamine. Chitobiose + H2O <=> 2 N-Acetyl-D-glucosamine (R00022, EC 3.2.1.52). Catalysed by beta-N-acetylhexosaminidase: nagZ (PSHAb0065).
N-Acetylmuramate => N-Acetylmuramic acid 6-phosphate. N-Acetylmuramate + Protein N(pi)-phospho-L-histidine <=> N-Acetylmuramic acid 6-phosphate + Protein histidine (R08559, EC 2.7.1.192). Catalysed by sugar PTS system EIIA component: PSHAa1333.
alpha-D-Glucose 6-phosphate <=> beta-D-Fructose 6-phosphate (R02740, EC 5.3.1.9). Catalysed by glucose-6-phosphate isomerase: pgi (PSHAa1139).
alpha-D-Glucose 6-phosphate <=> D-Fructose 6-phosphate (R13199, EC 5.3.1.9). Catalysed by glucose-6-phosphate isomerase: pgi.
D-Fructose => D-Fructose 6-phosphate. ATP + D-Fructose <=> ADP + D-Fructose 6-phosphate (R00760, EC 2.7.1.4). Catalysed by fructokinase: PSHAb0209.
D-Glucose => alpha-D-Glucose 6-phosphate. Protein N(pi)-phospho-L-histidine + D-Glucose <=> Protein histidine + alpha-D-Glucose 6-phosphate (R02738, EC 2.7.1.199). Catalysed by sugar PTS system EIIA component: PSHAa1333.

Other genes on the map:
nanA (PSHAb0156): N-acetylneuraminate lyase (aldolase) [K01639; EC 4.1.3.3]

Modules complete in this genome:
UDP-Glc biosynthesis, Glc => UDP-Glc (M00549)
UDP-Gal biosynthesis, Gal => UDP-Gal (M00554)
UDP-GlcNAc biosynthesis, prokaryotes, Fru-6P => UDP-GlcNAc (M00909)
UDP-MurNAc biosynthesis, Fru-6P => UDP-MurNAc (M00995)
UDP-MurNAc biosynthesis, anhMurNAc => UDP-MurNAc (M00996)
